# Microbial metabolism in diverse environments - Ilumatobacter coccineus (part 2 of 2)
KEGG pathway aym01120
Organism: Ilumatobacter coccineus (Prokaryotes > Bacteria > Actinomycetota > Ilumatobacter)
Genes are placed on KEGG's reference pathway by orthology. The organism may not use every step.
Only part of this genome's gene assignments is listed here.

Further reactions:
3-Phosphonopyruvate <=> Phosphonoacetaldehyde. 3-Phosphonopyruvate <=> Phosphonoacetaldehyde + CO2 (R04053, EC 4.1.1.82). Catalysed by phosphonopyruvate decarboxylase: YM304_30160.
Enolpyruvoyl-2-diphospho-5'-guanosine + 7,8-Didemethyl-8-hydroxy-5-deazariboflavin <=> Dehydro coenzyme F420-0. Enolpyruvoyl-2-diphospho-5'-guanosine + 7,8-Didemethyl-8-hydroxy-5-deazariboflavin <=> GMP + Dehydro coenzyme F420-0 (R12648, EC 2.7.8.28). Catalysed by LPPG:FO 2-phospho-L-lactate transferase: fbiA.
Pyruvate <=> Acetyl-CoA. Pyruvate + CoA + NAD+ <=> Acetyl-CoA + CO2 + NADH + H+ (R00209, EC 1.2.1.104). Catalysed by dihydrolipoyl dehydrogenase: lpd (YM304_29660); pyruvate dehydrogenase E2 component (dihydrolipoyllysine-residue acetyltransferase): acoC (YM304_08490).
Succinate semialdehyde <=> Succinate. Succinate semialdehyde + NAD+ + H2O <=> Succinate + NADH + H+ (R00713, EC 1.2.1.16). Catalysed by succinate-semialdehyde dehydrogenase / glutarate-semialdehyde dehydrogenase: gabD.
Succinate semialdehyde <=> Succinate. Succinate semialdehyde + NADP+ + H2O <=> Succinate + NADPH + H+ (R00714, EC 1.2.1.16, 1.2.1.79). Catalysed by succinate-semialdehyde dehydrogenase / glutarate-semialdehyde dehydrogenase: gabD.
Oxaloacetate <=> Phosphoenolpyruvate. GTP + Oxaloacetate <=> GDP + Phosphoenolpyruvate + CO2 (R00431, EC 4.1.1.32). Catalysed by phosphoenolpyruvate carboxykinase (GTP): pckG (YM304_18480).
Oxaloacetate <=> Phosphoenolpyruvate. ITP + Oxaloacetate <=> IDP + Phosphoenolpyruvate + CO2 (R00726, EC 4.1.1.32). Catalysed by phosphoenolpyruvate carboxykinase (GTP): pckG.
L-Glutamate <=> L-Glutamine. 2 L-Glutamate + NADP+ <=> L-Glutamine + 2-Oxoglutarate + NADPH + H+ (R00114, EC 1.4.1.13). Catalysed by glutamate synthase (NADPH) large chain: gltB; glutamate synthase (NADPH) small chain: gltD.
2-Oxoglutarate <=> Succinyl-CoA. 2-Oxoglutarate + CoA + NAD+ <=> Succinyl-CoA + CO2 + NADH + H+ (R08549, EC 1.2.1.105). Catalysed by dihydrolipoyl dehydrogenase: lpd; multifunctional 2-oxoglutarate metabolism enzyme: sucA (YM304_23290).
4-Aminobutanoate <=> Succinate semialdehyde. 4-Aminobutanoate + 2-Oxoglutarate <=> Succinate semialdehyde + L-Glutamate (R01648, EC 2.6.1.19). Catalysed by 4-aminobutyrate aminotransferase: gabT (YM304_02020).
L-Glutamate <=> L-Glutamyl-tRNA(Glu). tRNA(Glu) + L-Glutamate + ATP <=> L-Glutamyl-tRNA(Glu) + Diphosphate + AMP (R05578, EC 6.1.1.17). Catalysed by glutamyl-tRNA synthetase: gluQ (YM304_02370), gltX (YM304_13330).
L-Glutamyl-tRNA(Glu) <=> (S)-4-Amino-5-oxopentanoate. L-Glutamyl-tRNA(Glu) + NADPH + H+ <=> (S)-4-Amino-5-oxopentanoate + tRNA(Glu) + NADP+ (R04109, EC 1.2.1.70). Catalysed by glutamyl-tRNA reductase: hemA (YM304_37850).
(S)-4-Amino-5-oxopentanoate <=> 5-Aminolevulinate. 5-Aminolevulinate <=> (S)-4-Amino-5-oxopentanoate (R02272, EC 5.4.3.8). Catalysed by glutamate-1-semialdehyde 2,1-aminomutase: hemL (YM304_37790), YM304_41640.
5-Aminolevulinate <=> Porphobilinogen. 2 5-Aminolevulinate <=> Porphobilinogen + 2 H2O (R00036, EC 4.2.1.24). Catalysed by porphobilinogen synthase: hemB (YM304_37800).
Porphobilinogen <=> Hydroxymethylbilane. 4 Porphobilinogen + H2O <=> Hydroxymethylbilane + 4 Ammonia (R00084, EC 2.5.1.61). Catalysed by hydroxymethylbilane synthase: hemC (YM304_37840).
Hydroxymethylbilane <=> Uroporphyrinogen III. Hydroxymethylbilane <=> Uroporphyrinogen III + H2O (R03165, EC 4.2.1.75). Catalysed by uroporphyrinogen-III synthase: hemD (YM304_37830).
3-Phospho-D-glycerate <=> 3-Phosphonooxypyruvate. 3-Phospho-D-glycerate + NAD+ <=> 3-Phosphonooxypyruvate + NADH + H+ (R01513, EC 1.1.1.95). Catalysed by D-3-phosphoglycerate dehydrogenase / 2-oxoglutarate reductase: serA (YM304_12700), YM304_40150.
D-Fructose 6-phosphate <=> D-Fructose 1,6-bisphosphate. Diphosphate + D-Fructose 6-phosphate <=> Orthophosphate + D-Fructose 1,6-bisphosphate (R00764, EC 2.7.1.90). Catalysed by ATP-dependent phosphofructokinase / diphosphate-dependent phosphofructokinase: YM304_19230.
D-Ribose 5-phosphate <=> 5-Phospho-alpha-D-ribose 1-diphosphate. ATP + D-Ribose 5-phosphate <=> AMP + 5-Phospho-alpha-D-ribose 1-diphosphate (R01049, EC 2.7.6.1). Catalysed by ribose-phosphate pyrophosphokinase: prs (YM304_33090).
Hydrogen sulfide + O-Acetyl-L-serine <=> Acetate + L-Cysteine. O-Acetyl-L-serine + Hydrogen sulfide <=> L-Cysteine + Acetate (R00897, EC 2.5.1.47). Catalysed by cysteine synthase: YM304_27600.
L-Serine <=> 5,10-Methylenetetrahydromethanopterin. L-Serine + 5,6,7,8-Tetrahydromethanopterin <=> 5,10-Methylenetetrahydromethanopterin + Glycine + H2O (R09099, EC 2.1.2.1). Catalysed by glycine hydroxymethyltransferase: glyA.
2-Phospho-D-glycerate <=> 3-Phospho-D-glycerate (R01518, EC 5.4.2.11, 5.4.2.12). Catalysed by 2,3-bisphosphoglycerate-independent phosphoglycerate mutase: gpmI (YM304_39240); 2,3-bisphosphoglycerate-dependent phosphoglycerate mutase: YM304_16840.
alpha-D-Glucose 6-phosphate <=> beta-D-Fructose 6-phosphate (R02740, EC 5.3.1.9). Catalysed by glucose-6-phosphate isomerase: pgl_pgi.
Methylamine <=> N-Methyl-L-glutamate. Methylamine + L-Glutamate <=> Ammonia + N-Methyl-L-glutamate (R01586, EC 2.1.1.21). Catalysed by methylamine---glutamate N-methyltransferase subunit C: YM304_34590.
L-Aspartate 4-semialdehyde <=> (2S,4S)-4-Hydroxy-2,3,4,5-tetrahydrodipicolinate. L-Aspartate 4-semialdehyde + Pyruvate <=> (2S,4S)-4-Hydroxy-2,3,4,5-tetrahydrodipicolinate + H2O (R10147, EC 4.3.3.7). Catalysed by 4-hydroxy-tetrahydrodipicolinate synthase: dapA (YM304_16390).
3-Hydroxypimeloyl-CoA <=> 3-Oxopimeloyl-CoA. 3-Hydroxypimeloyl-CoA + NAD+ <=> 3-Oxopimeloyl-CoA + NADH + H+ (R05305, EC 1.1.1.35). Catalysed by 3-hydroxyacyl-CoA dehydrogenase: YM304_38840.
Urea <=> HCO3- + Ammonia. Urea + 2 H2O <=> HCO3- + 2 Ammonia (R13420, EC 3.5.1.5). Catalysed by urease subunit alpha: ureC (YM304_06660); urease subunit beta: ureB (YM304_06650); urease subunit gamma: ureA (YM304_06640).
Ammonia <=> L-Glutamine. ATP + L-Glutamate + Ammonia <=> ADP + Orthophosphate + L-Glutamine (R00253, EC 6.3.1.2). Catalysed by glutamine synthetase: glnII (YM304_38330), glnA (YM304_38340).
Acrylic acid <=> Acrylamide. Acrylic acid + Ammonia <=> Acrylamide + H2O (R05551, EC 3.5.1.4). Catalysed by amidase: YM304_11800.
O-Succinyl-L-homoserine + Hydrogen sulfide <=> L-Homocysteine + Succinate (R01288, EC 2.5.1.48). Catalysed by cystathionine gamma-synthase: metB (YM304_15000).
D-Glucose 1-phosphate <=> UDP-glucose. UTP + D-Glucose 1-phosphate <=> Diphosphate + UDP-glucose (R00289, EC 2.7.7.9). Catalysed by UTP--glucose-1-phosphate uridylyltransferase: galU (YM304_11010).
UDP-glucose <=> UDP-glucuronate. UDP-glucose + H2O + 2 NAD+ <=> UDP-glucuronate + 2 NADH + 2 H+ (R00286, EC 1.1.1.22). Catalysed by UDPglucose 6-dehydrogenase: ugd (YM304_22050), ugd (YM304_30190).
O-Phospho-L-serine <=> L-Serine. O-Phospho-L-serine + H2O <=> L-Serine + Orthophosphate (R00582, EC 3.1.3.3). Catalysed by phosphoserine / homoserine phosphotransferase: thrH (YM304_28950).
(R)-Lactate <=> Pyruvate. (R)-Lactate + NAD+ <=> Pyruvate + NADH + H+ (R00704, EC 1.1.1.28). Catalysed by D-lactate dehydrogenase: ldhA (YM304_32000).
D-Fructose 1-phosphate <=> Glycerone phosphate. D-Fructose 1-phosphate <=> Glycerone phosphate + D-Glyceraldehyde (R02568, EC 4.1.2.13). Catalysed by fructose-bisphosphate aldolase, class II: fba; fructose-bisphosphate aldolase, class I: YM304_40140.
alpha-D-Glucose <=> beta-D-Glucose (R01602, EC 5.1.3.3). Catalysed by aldose 1-epimerase: YM304_09300.
D-Glucono-1,5-lactone <=> D-Gluconic acid. D-Glucono-1,5-lactone + H2O <=> D-Gluconic acid (R01519, EC 3.1.1.17). Catalysed by gluconolactonase: YM304_16460.
beta-D-Glucose <=> beta-D-Glucose 6-phosphate. ATP + beta-D-Glucose <=> ADP + beta-D-Glucose 6-phosphate (R01600, EC 2.7.1.2). Catalysed by glucokinase: glk (YM304_19170), YM304_36430.
beta-D-Glucose <=> beta-D-Glucose 6-phosphate. Polyphosphate + beta-D-Glucose <=> Polyphosphate + beta-D-Glucose 6-phosphate (R02187, EC 2.7.1.63). Catalysed by polyphosphate glucokinase: ppgK (YM304_17730), ppgK (YM304_30890).
alpha-D-Glucose <=> alpha-D-Glucose 6-phosphate. ATP + alpha-D-Glucose <=> ADP + alpha-D-Glucose 6-phosphate (R01786, EC 2.7.1.2). Catalysed by glucokinase: glk, YM304_36430.
alpha-D-Glucose <=> alpha-D-Glucose 6-phosphate. Polyphosphate + alpha-D-Glucose <=> Polyphosphate + alpha-D-Glucose 6-phosphate (R02189, EC 2.7.1.63). Catalysed by polyphosphate glucokinase: ppgK.
Delta4-Dafachronic acid <=> (25S)-3-Oxocholest-4-en-26-oyl-CoA. ATP + Delta4-Dafachronic acid + CoA <=> AMP + Diphosphate + (25S)-3-Oxocholest-4-en-26-oyl-CoA (R10770, EC 6.2.1.42). Catalysed by 3-oxocholest-4-en-26-oate---CoA ligase: YM304_24080.
(25R)-3-Oxocholest-4-en-26-oate <=> (25R)-3-Oxocholest-4-en-26-oyl-CoA. (25R)-3-Oxocholest-4-en-26-oate + ATP + CoA <=> (25R)-3-Oxocholest-4-en-26-oyl-CoA + AMP + Diphosphate (R13461, EC 6.2.1.42). Catalysed by 3-oxocholest-4-en-26-oate---CoA ligase: YM304_24080.
Pyridoxamine <=> Pyridoxal. Pyridoxamine + H2O + Oxygen <=> Pyridoxal + Ammonia + Hydrogen peroxide (R01710, EC 1.4.3.5). Catalysed by pyridoxamine 5'-phosphate oxidase: pdxH (YM304_38620).
Pyridoxine <=> Pyridoxal. Pyridoxine + Oxygen <=> Pyridoxal + Hydrogen peroxide (R01711, EC 1.4.3.5). Catalysed by pyridoxamine 5'-phosphate oxidase: pdxH.
L-Homoserine <=> O-Phospho-L-homoserine. ATP + L-Homoserine <=> ADP + O-Phospho-L-homoserine (R01771, EC 2.7.1.39). Catalysed by homoserine kinase: thrB (YM304_19080); phosphoserine / homoserine phosphotransferase: thrH.
L-Homoserine <=> L-Aspartate 4-semialdehyde. L-Homoserine + NAD+ <=> L-Aspartate 4-semialdehyde + NADH + H+ (R01773, EC 1.1.1.3). Catalysed by homoserine dehydrogenase: hom (YM304_10340).
L-Homoserine <=> L-Aspartate 4-semialdehyde. L-Homoserine + NADP+ <=> L-Aspartate 4-semialdehyde + NADPH + H+ (R01775, EC 1.1.1.3). Catalysed by homoserine dehydrogenase: hom.
L-Homoserine <=> O-Succinyl-L-homoserine. Succinyl-CoA + L-Homoserine <=> CoA + O-Succinyl-L-homoserine (R01777, EC 2.3.1.46). Catalysed by homoserine O-acetyltransferase/O-succinyltransferase: metX (YM304_23840).
epsilon-Caprolactone <=> 6-Hydroxyhexanoic acid. epsilon-Caprolactone + H2O <=> 6-Hydroxyhexanoic acid (R03751, EC 3.1.1.17). Catalysed by gluconolactonase: YM304_16460.
LL-2,6-Diaminoheptanedioate <=> meso-2,6-Diaminoheptanedioate (R02735, EC 5.1.1.7). Catalysed by diaminopimelate epimerase: dapF (YM304_27010).
meso-2,6-Diaminoheptanedioate <=> L-Lysine. meso-2,6-Diaminoheptanedioate <=> L-Lysine + CO2 (R00451, EC 4.1.1.20). Catalysed by diaminopimelate decarboxylase: lysA (YM304_10310).
D-Allose 6-phosphate <=> D-Allulose 6-phosphate (R09030, EC 5.3.1.6). Catalysed by ribose 5-phosphate isomerase B: rpiB.
3-Hydroxy-3-(4-methylpent-3-en-1-yl)glutaryl-CoA <=> 7-Methyl-3-oxo-6-octenoyl-CoA. 3-Hydroxy-3-(4-methylpent-3-en-1-yl)glutaryl-CoA <=> 7-Methyl-3-oxo-6-octenoyl-CoA + Acetate (R08090, EC 4.1.3.4). Catalysed by hydroxymethylglutaryl-CoA lyase: YM304_39560.
O-Phospho-L-serine <=> 3-Phosphonooxypyruvate. O-Phospho-L-serine + 2-Oxoglutarate <=> 3-Phosphonooxypyruvate + L-Glutamate (R04173, EC 2.6.1.52). Catalysed by phosphoserine aminotransferase: serC (YM304_11530).
2,3,4,5-Tetrahydrodipicolinate <=> (2S,4S)-4-Hydroxy-2,3,4,5-tetrahydrodipicolinate. 2,3,4,5-Tetrahydrodipicolinate + NAD+ + H2O <=> (2S,4S)-4-Hydroxy-2,3,4,5-tetrahydrodipicolinate + NADH + H+ (R04198, EC 1.17.1.8). Catalysed by 4-hydroxy-tetrahydrodipicolinate reductase: dapB (YM304_16090).
2,3,4,5-Tetrahydrodipicolinate <=> (2S,4S)-4-Hydroxy-2,3,4,5-tetrahydrodipicolinate. 2,3,4,5-Tetrahydrodipicolinate + NADP+ + H2O <=> (2S,4S)-4-Hydroxy-2,3,4,5-tetrahydrodipicolinate + NADPH + H+ (R04199, EC 1.17.1.8). Catalysed by 4-hydroxy-tetrahydrodipicolinate reductase: dapB.
Protoanemonin <=> cis-Acetylacrylate. Protoanemonin + H2O <=> cis-Acetylacrylate (R05510, EC 3.1.1.45). Catalysed by carboxymethylenebutenolidase: YM304_16780, YM304_32800.
2,3,4,5-Tetrahydrodipicolinate <=> N-Succinyl-2-L-amino-6-oxoheptanedioate. Succinyl-CoA + 2,3,4,5-Tetrahydrodipicolinate + H2O <=> CoA + N-Succinyl-2-L-amino-6-oxoheptanedioate (R04365, EC 2.3.1.117). Catalysed by 2,3,4,5-tetrahydropyridine-2,6-dicarboxylate N-succinyltransferase: dapD (YM304_28840).
N-Succinyl-LL-2,6-diaminoheptanedioate <=> N-Succinyl-2-L-amino-6-oxoheptanedioate. N-Succinyl-LL-2,6-diaminoheptanedioate + 2-Oxoglutarate <=> N-Succinyl-2-L-amino-6-oxoheptanedioate + L-Glutamate (R04475, EC 2.6.1.17). Catalysed by acetylornithine/N-succinyldiaminopimelate aminotransferase: argD (YM304_20810); N-succinyldiaminopimelate aminotransferase: YM304_02540.
cis-4-Carboxymethylenebut-2-en-4-olide <=> 2-Maleylacetate. cis-4-Carboxymethylenebut-2-en-4-olide + H2O <=> 2-Maleylacetate (R03893, EC 3.1.1.45). Catalysed by carboxymethylenebutenolidase: YM304_16780, YM304_32800.
1,2-Dichloroethane <=> 2-Chloroethanol. 1,2-Dichloroethane + H2O <=> 2-Chloroethanol + Hydrochloric acid (R05284, EC 3.8.1.5). Catalysed by haloalkane dehalogenase: dhaA (YM304_07150), dhmA (YM304_31380).
trans-1,3-Dichloropropene <=> trans-3-Chloro-2-propene-1-ol. trans-1,3-Dichloropropene + H2O <=> trans-3-Chloro-2-propene-1-ol + Hydrochloric acid (R05367, EC 3.8.1.5). Catalysed by haloalkane dehalogenase: dhaA, dhmA.
cis-1,3-Dichloropropene <=> cis-3-Chloro-2-propene-1-ol. cis-1,3-Dichloropropene + H2O <=> cis-3-Chloro-2-propene-1-ol + Hydrochloric acid (R05368, EC 3.8.1.5). Catalysed by haloalkane dehalogenase: dhaA, dhmA.
1,3,4,6-Tetrachloro-1,4-cyclohexadiene <=> 2,4,5-Trichloro-2,5-cyclohexadiene-1-ol. 1,3,4,6-Tetrachloro-1,4-cyclohexadiene + H2O <=> 2,4,5-Trichloro-2,5-cyclohexadiene-1-ol + Hydrochloric acid (R05369, EC 3.8.1.5). Catalysed by haloalkane dehalogenase: dhaA, dhmA.
2,4,5-Trichloro-2,5-cyclohexadiene-1-ol <=> 2,5-Dichloro-2,5-cyclohexadiene-1,4-diol. 2,4,5-Trichloro-2,5-cyclohexadiene-1-ol + H2O <=> 2,5-Dichloro-2,5-cyclohexadiene-1,4-diol + Hydrochloric acid (R05370, EC 3.8.1.5). Catalysed by haloalkane dehalogenase: dhaA, dhmA.
cis-2-Chloro-4-carboxymethylenebut-2-en-1,4-olide <=> 2-Chloromaleylacetate. cis-2-Chloro-4-carboxymethylenebut-2-en-1,4-olide + H2O <=> 2-Chloromaleylacetate (R05511, EC 3.1.1.45). Catalysed by carboxymethylenebutenolidase: YM304_16780, YM304_32800.
trans-4-Carboxymethylenebut-2-en-4-olide <=> 2-Maleylacetate. trans-4-Carboxymethylenebut-2-en-4-olide + H2O <=> 2-Maleylacetate (R06838, EC 3.1.1.45). Catalysed by carboxymethylenebutenolidase: YM304_16780, YM304_32800.
(R)-Limonene <=> Limonene-1,2-epoxide. (R)-Limonene + NADH + Oxygen + H+ <=> Limonene-1,2-epoxide + NAD+ + H2O (R06398, EC 1.14.13.107). Catalysed by limonene 1,2-monooxygenase: limB (YM304_25770).
Limonene-1,2-epoxide <=> Limonene-1,2-diol. Limonene-1,2-epoxide + H2O <=> Limonene-1,2-diol (R05784, EC 3.3.2.8). Catalysed by limonene-1,2-epoxide hydrolase: YM304_06450, YM304_31160.
2,5-Dichloro-carboxymethylenebut-2-en-4-olide <=> 2,5-Dichloro-4-oxohex-2-enedioate. 2,5-Dichloro-carboxymethylenebut-2-en-4-olide + H2O <=> 2,5-Dichloro-4-oxohex-2-enedioate (R06835, EC 3.1.1.45). Catalysed by carboxymethylenebutenolidase: YM304_16780, YM304_32800.
2-Phenylacetamide <=> Phenylacetic acid. 2-Phenylacetamide + H2O <=> Phenylacetic acid + Ammonia (R02540, EC 3.5.1.4). Catalysed by amidase: YM304_11800.
beta-1,2,3,4,5,6-Hexachlorocyclohexane <=> beta-2,3,4,5,6-Pentachlorocyclohexanol. beta-1,2,3,4,5,6-Hexachlorocyclohexane + H2O <=> beta-2,3,4,5,6-Pentachlorocyclohexanol + Hydrochloric acid (R07669, EC 3.8.1.5). Catalysed by haloalkane dehalogenase: dhaA, dhmA.
beta-2,3,4,5,6-Pentachlorocyclohexanol <=> beta-2,3,5,6-Tetrachloro-1,4-cyclohexanediol. beta-2,3,4,5,6-Pentachlorocyclohexanol + H2O <=> beta-2,3,5,6-Tetrachloro-1,4-cyclohexanediol + Hydrochloric acid (R07670, EC 3.8.1.5). Catalysed by haloalkane dehalogenase: dhaA, dhmA.
Benzamide <=> Benzoate. Benzamide + H2O <=> Benzoate + Ammonia (R05590, EC 3.5.1.4). Catalysed by amidase: YM304_11800.
5-Fluoromuconolactone <=> 2-Maleylacetate. 5-Fluoromuconolactone + H2O <=> 2-Maleylacetate + Hydrofluoric acid (R08120, EC 3.1.1.45). Catalysed by carboxymethylenebutenolidase: YM304_16780, YM304_32800.
4-Fluoromuconolactone <=> 2-Maleylacetate. 4-Fluoromuconolactone + H2O <=> 2-Maleylacetate + Hydrofluoric acid (R08121, EC 3.1.1.45). Catalysed by carboxymethylenebutenolidase: YM304_16780, YM304_32800.
2,3,5-Trichlorodienelactone <=> 2,3,5-Trichloromaleylacetate. 2,3,5-Trichlorodienelactone + H2O <=> 2,3,5-Trichloromaleylacetate (R09136, EC 3.1.1.45). Catalysed by carboxymethylenebutenolidase: YM304_16780, YM304_32800.
3-Chloro-2-methyldienelactone <=> 3-Chloro-2-methylmaleylacetate. 3-Chloro-2-methyldienelactone + H2O <=> 3-Chloro-2-methylmaleylacetate (R09220, EC 3.1.1.45). Catalysed by carboxymethylenebutenolidase: YM304_16780, YM304_32800.
2-Chloro-5-methyl-cis-dienelactone <=> 2-Chloro-5-methylmaleylacetate. 2-Chloro-5-methyl-cis-dienelactone + H2O <=> 2-Chloro-5-methylmaleylacetate (R09222, EC 3.1.1.45). Catalysed by carboxymethylenebutenolidase: YM304_16780, YM304_32800.
(S)-Limonene <=> (4S)-Limonene-1,2-epoxide. (S)-Limonene + NADH + H+ + Oxygen <=> (4S)-Limonene-1,2-epoxide + NAD+ + H2O (R09385, EC 1.14.13.107). Catalysed by limonene 1,2-monooxygenase: limB.
(4S)-Limonene-1,2-epoxide <=> (1R,2R,4S)-Limonene-1,2-diol. (4S)-Limonene-1,2-epoxide + H2O <=> (1R,2R,4S)-Limonene-1,2-diol (R09387, EC 3.3.2.8). Catalysed by limonene-1,2-epoxide hydrolase: YM304_06450, YM304_31160.
(S)-Limonene <=> (4S)-Limonene-1,2-epoxide. (S)-Limonene + NADPH + Oxygen + H+ <=> (4S)-Limonene-1,2-epoxide + NADP+ + H2O (R09389, EC 1.14.13.107). Catalysed by limonene 1,2-monooxygenase: limB.
(R)-Limonene <=> Limonene-1,2-epoxide. (R)-Limonene + NADPH + Oxygen + H+ <=> Limonene-1,2-epoxide + NADP+ + H2O (R09393, EC 1.14.13.107). Catalysed by limonene 1,2-monooxygenase: limB.

Other genes on the map:
mcr (YM304_23380): alpha-methylacyl-CoA racemase [K01796; EC 5.1.99.4]
YM304_36910: putative enoyl-CoA hydratase [K28232; EC 4.2.1.-]

Modules complete in this genome:
Pentose phosphate pathway, non-oxidative phase, fructose-6P => ribose-5P (M00007)
Assimilatory sulfate reduction, sulfate => H2S (M00176)
CAM (Crassulacean acid metabolism), dark (M00168)
